One subsystem of SRR9222262.asm1 (Gibbons-Lab/2021_microbiome_course_data), a genome-scale metabolic model of an organism or community that the file does not name: 6 reactions and 6 genes.
The model file names no subsystems; reactions are grouped by the subsystem or pathway that their identifiers have in BiGG, VMH, KEGG or MetaCyc, so a group may be only a fragment of its pathway.

1. Se-Adenosylselenohomocysteine hydrolase, EC 3.3.1.1
   H2O + Se-Adenosylselenohomocysteine → Adenosine + Selenohomocysteine  (cytosol)
   Genes: k141_25_37

2. Se-Adenosylselenohomocysteine hydrolase, EC 3.3.1.1
   H2O + Se-Adenosylselenohomocysteine ⇌ Adenosine + Selenohomocysteine  (cytosol)
   Genes: k141_25_37

3. Selenate adenylyltransferase, EC 2.7.7.4
   ATP + H+ + Selenate → Adenylylselenate + Diphosphate  (cytosol)
   Genes: k141_74_503 or (k141_74_501 and k141_74_502)

4. Adenylyl-selenate kinase, EC 2.7.1.25
   Adenylylselenate + ATP → 3'-Phosphoadenylylselenate + ADP + H+  (cytosol)
   Genes: k141_74_503 or (k141_74_501 and k141_74_502)

5. O3-Acetyl-L-serine acetate-lyase (adding hydrogen sulfide), cytosol, EC 2.5.1.47
   O-Acetyl-L-serine + Selenide → Acetate + Selenocysteine  (cytosol)
   Genes: k141_74_391

6. Selenocysteine lyase (nadph)
   NADPH + Selenocysteine → L-Alanine + NADP+ + Selenide  (cytosol)
   Genes: k141_53_40

Subsystem: Selenoamino acid metabolism